C_symbiosum (DriesClose/Validation-PaRMMoSaHN): TCA cycle V (2-oxoglutarate synthase)
Organism: an organism or community that the file does not name
9 reactions and 2 genes.

reaction | equation | compartment | EC | gene rule | PMID
rxn00285_c0: Succinate:CoA ligase (ADP-forming) | ATP + CoA + Succinate <-> Phosphate + ADP + Succinyl-CoA | cytosol | 6.2.1.5 | - | -
rxn00973_c0: citrate hydroxymutase | Citrate <-> Isocitrate | cytosol | 4.2.1.3, 4.2.1.4 | NOEMGP_00490 or NOEMGP_01900 | -
rxn01388_c0: isocitrate hydro-lyase (cis-aconitate-forming) | Isocitrate <-> H2O + cis-Aconitate | cytosol | 4.2.1.3, 4.2.1.4 | NOEMGP_00490 or NOEMGP_01900 | -
rxn00974_c0: citrate hydro-lyase (cis-aconitate-forming) | Citrate <-> H2O + cis-Aconitate | cytosol | 4.2.1.3, 4.2.1.4 | NOEMGP_00490 or NOEMGP_01900 | -
rxn15280_c0: isocitrate hydro-lyase (cis-aconitate-forming) | D-threo-Isocitric acid <-> H2O + cis-Aconitate | cytosol | 4.2.1.3, 4.2.1.4 | NOEMGP_00490 or NOEMGP_01900 | -
rxn15281_c0: isocitrate hydro-lyase (cis-aconitate-forming) | D-erythro-Isocitric acid <-> H2O + cis-Aconitate | cytosol | 4.2.1.3, 4.2.1.4 | NOEMGP_00490 or NOEMGP_01900 | -
rxn01731_c0: Itaconate:CoA ligase (ADP-forming) | H+ + ATP + CoA + Itaconate <-> Phosphate + ADP + Itaconyl-CoA | cytosol | 6.2.1.5 | - | -
rxn15171_c0: citrate hydroxymutase | Citrate <-> D-threo-Isocitric acid | cytosol | 4.2.1.3, 4.2.1.4 | NOEMGP_00490 or NOEMGP_01900 | -
rxn15172_c0: citrate hydroxymutase | Citrate <-> D-erythro-Isocitric acid | cytosol | 4.2.1.3, 4.2.1.4 | NOEMGP_00490 or NOEMGP_01900 | -